Alanine and Aspartate Metabolism in an organism or community that the file does not name
Subsystem of SRR9222086.asm1 (Gibbons-Lab/2021_microbiome_course_data), a genome-scale metabolic model of an organism or community that the file does not name. It holds 11 reactions and 22 genes.
The model file names no subsystems; reactions are grouped by the subsystem or pathway that their identifiers have in BiGG, VMH, KEGG or MetaCyc, so a group may be only a fragment of its pathway.

reaction | equation | compartment | EC | gene rule | PMID
ALAR: Alanine racemase | L-Alanine <-> D-Alanine | cytosol | 5.1.1.1 | k141_226_19 or k141_7_23 | -
DAAD: D-Amino acid dehydrogenase | D-Alanine + FAD + H2O -> FADH2 + Ammonium + Pyruvate | cytosol | 1.4.99.1 | k141_193_4 | -
ALATA_L: L-alanine transaminase | 2-Oxoglutarate + L-Alanine <-> L-Glutamate + Pyruvate | cytosol | 2.6.1.2 | k141_162_1 | -
ASPTA: Aspartate transaminase | 2-Oxoglutarate + L-Aspartate <-> L-Glutamate + Oxaloacetate | cytosol | 2.6.1.1 | k141_125_13 or k141_162_1 or k141_216_34 or k141_229_38 | -
ASNNpp: L-asparaginase | L-Asparagine + H2O -> L-Aspartate + Ammonium | periplasm | 3.5.1.1, 3.5.1.38, 3.5.5.4 | k141_224_19 or k141_226_11 or k141_33_14 | -
ASPR: Aspartate racemase | D-Aspartate <-> L-Aspartate | cytosol | 5.1.1.13 | k141_15_5 | -
ASNS1: Asparagine synthase (glutamine-hydrolysing) | L-Aspartate + ATP + L-Glutamine + H2O -> AMP + L-Asparagine + L-Glutamate + H+ + Diphosphate | cytosol | 6.3.5.4 | k141_117_13 | -
ASNN: L-asparaginase | L-Asparagine + H2O -> L-Aspartate + Ammonium | cytosol | 3.5.1.1, 3.5.1.38, 3.5.5.4 | k141_117_13 or k141_198_116 or k141_224_19 or k141_226_11 or k141_237_17 or k141_4_57 | -
ASNS2: Asparagine synthetase | L-Aspartate + ATP + Ammonium -> AMP + L-Asparagine + H+ + Diphosphate | cytosol | 6.3.1.1, 6.3.5.4 | k141_224_19 | -
ASPO1: L-aspartate oxidase | L-Aspartate + H2O + O2 -> Hydrogen peroxide + Ammonium + Oxaloacetate | cytosol | 1.4.3.16, 1.4.3.2 | k141_189_22 or k141_195_8 or k141_55_22 | -
ASPT: L-aspartase | L-Aspartate -> Fumarate + Ammonium | cytosol | 4.3.1.1 | k141_132_1 or k141_144_13 or k141_160_53 or k141_224_15 | -